One subsystem of Gut microbiome atlas model msp_0578, a genome-scale metabolic model of [Clostridium] sp. CAG:269 (metagenomic species pangenome msp_0578): 3 reactions.
The model file names no subsystems; reactions are grouped by the subsystem or pathway that their identifiers have in BiGG, VMH, KEGG or MetaCyc, so a group may be only a fragment of its pathway.

- H2O + Inositol 1-phosphate => Phosphate + H+ + L-Inositol in the cytosol. myo-Inositol 1-phosphate phosphahydrolase (EC 3.1.3.25), no gene assigned.
- H2O + Inositol 4-phosphate => Phosphate + H+ + L-Inositol in the cytosol. myo-Inositol 4-phosphate phosphahydrolase (EC 3.1.3.25), no gene assigned.
- Glycerone-phosphate + 3-Oxopropanoate => DKHP in the cytosol. 5-Dehydro-2-deoxy-D-glyconate-6-phosphate (EC 4.1.2.29, 4.1.2.13), no gene assigned.

Subsystem: Inositol phosphate metabolism